One subsystem of SRR9219826.asm1 (Gibbons-Lab/2021_microbiome_course_data), a genome-scale metabolic model of an organism or community that the file does not name: 24 reactions.
The model file names no subsystems; reactions are grouped by the subsystem or pathway that their identifiers have in BiGG, VMH, KEGG or MetaCyc, so a group may be only a fragment of its pathway.

- 1,4-alpha-D-glucan [extracellular space] => 1,4-alpha-D-glucan [periplasm]. 1,4-alpha-D-glucan transport via diffusion (extracellular to periplasm) irreversible (EC 2.4.1.161), no gene assigned. MetaNetX MNXR94694.
- 2,5-diketo-D-gluconate [extracellular space] <=> 2,5-diketo-D-gluconate [periplasm]. 2 5 diketo D gluconate transport via diffusion  extracellular to periplasm, no gene assigned.
- 3-Oxoadipate [extracellular space] <=> 3-Oxoadipate [periplasm]. 3OXOADPt LPAREN ex RPAREN, no gene assigned. MetaNetX MNXR94968.
- 3,4-Dihydroxybenzoate [extracellular space] <=> 3,4-Dihydroxybenzoate [periplasm]. Protocatechuate outher membrane transport, no gene assigned. MetaNetX MNXR94985.
- 4-Hydroxybenzoate [extracellular space] <=> 4-Hydroxybenzoate [periplasm]. 4-Hydroxybenzoate transport (extracellular), no gene assigned. MetaNetX MNXR95013.
- 4 Oxopentanoate [extracellular space] <=> 4 Oxopentanoate [periplasm]. 4 Oxopentanoate transport via diffusion, no gene assigned.
- Adenosine [extracellular space] <=> Adenosine [periplasm]. Adenosine transport via diffusion (extracellular to periplasm), no gene assigned. MetaNetX MNXR95460.
- Benzyl alcohol [periplasm] <=> Benzyl alcohol [extracellular space]. Benzyl alcohol transport via diffusion (extraorganism to periplasm), no gene assigned. MetaNetX MNXR96361.
- Carbon monoxide [extracellular space] <=> Carbon monoxide [periplasm]. Co transport via diffusion (extracellular to periplasm), spontaneous (no gene). MetaNetX MNXR96863.
- Creatine cytosol [extracellular space] <=> Creatine cytosol [periplasm]. Creatine transport via diffusion  extracellular to periplasm, no gene assigned.
- Creatinine [extracellular space] <=> Creatinine [periplasm]. Creatinine transport via diffusion  extracellular to periplasm, no gene assigned.
- Fe(III)dicitrate [extracellular space] + H+ [periplasm] => Fe(III)dicitrate [periplasm] + H+ [cytosol]. Ferric-dicitrate transport via ton system (extracellular), no gene assigned. MetaNetX MNXR99509.
- Fe-enterobactin [extracellular space] + H+ [periplasm] => Fe-enterobactin [periplasm] + H+ [cytosol]. Fe-enterobactin transport via ton system (extracellular), no gene assigned. MetaNetX MNXR99549.
- Glutarate [extracellular space] <=> Glutarate [periplasm]. Glutarate transport via diffusion  extracellular to periplasm, no gene assigned.
- Bicarbonate [extracellular space] <=> Bicarbonate [periplasm]. Bicarbonate transport via diffusion (extracellular to periplasm), no gene assigned. Rhea 28695, 28696; MetaNetX MNXR100484.
- Maltose [extracellular space] => Maltose [periplasm]. MaltoseMaltotriose transport via diffusion (extracellular to periplasm) irreversible, no gene assigned. Rhea 33171, 33172; MetaNetX MNXR101364.
- Phenylethyl alcohol [extracellular space] <=> Phenylethyl alcohol [periplasm]. Phenylethanol transport difusion, no gene assigned.
- 3 hydroxydecanoic acid [periplasm] <=> 3 hydroxydecanoic acid [extracellular space]. R 3 Hydroxy acid transport diffusion C100  extracellular to periplasm, no gene assigned.
- 3 Hydroxy 4Z decenic acid [periplasm] <=> 3 Hydroxy 4Z decenic acid [extracellular space]. R 3 Hydroxy acid transport diffusion C101  extracellular to periplasm, no gene assigned.
- 3 Hydroxytetradecanoic acid [periplasm] <=> 3 Hydroxytetradecanoic acid [extracellular space]. R 3 Hydroxy acid transport diffusion C140  extracellularperiplasm, no gene assigned.
- 3 hydroxyhexanoic acid [periplasm] <=> 3 hydroxyhexanoic acid [extracellular space]. R 3 Hydroxy acid transport diffusion C60  extracellular to periplasm, no gene assigned.
- H+ [periplasm] + Salmochelin-S4-Fe-III [extracellular space] => H+ [cytosol] + Salmochelin-S4-Fe-III [periplasm]. Salmochelin S4 Fe III transport via ton system extracellular, no gene assigned. MetaNetX MNXR104258.
- 2 4 6 Trinitrotoluene [extracellular space] => 2 4 6 Trinitrotoluene [periplasm]. Trinitrotoluene transport via diffusion  extracellular to periplasm  irreversible, no gene assigned.
- Uridine [extracellular space] <=> Uridine [periplasm]. Uridine transport via diffusion (extracellular to periplasm), no gene assigned. MetaNetX MNXR105165.

Subsystem: Transport, Outer Membrane